One subsystem of filtered-Reactions.tbl (DriesClose/Validation-PaRMMoSaHN), a genome-scale metabolic model of an organism or community that the file does not name: 5 reactions and 13 genes.

1. ATP phosphohydrolase (protein-secreting), EC 7.1.2.2, 3.6.3.14
   H2O + ATP -> Phosphate + H+ + ADP  (cytosol)
   Genes: (EGBHEG_24755 and EGBHEG_24765) or EGBHEG_01710 or EGBHEG_01930 or EGBHEG_05205 or EGBHEG_05210 or EGBHEG_07350 or EGBHEG_15060 or EGBHEG_15105 or EGBHEG_18725 or EGBHEG_19315
   KEGG R00086; MetaNetX MNXR96131

2. UDP-N-acetyl-D-glucosamine 2-epimerase, EC 5.1.3.14
   H2O + UDP-N-acetylglucosamine -> UDP + N-Acetyl-D-mannosamine  (cytosol)
   Genes: EGBHEG_24720
   KEGG R00414; MetaNetX MNXR105025

3. UDP-N-acetyl-D-glucosamine 2-epimerase, EC 5.1.3.14
   UDP-N-acetylglucosamine <-> UDP-N-acetyl-D-mannosamine  (cytosol)
   Genes: EGBHEG_24720
   MetaNetX MNXR105024

4. N-acetyl-D-mannosamine N-acetylmannosaminohydrolase, EC 5.1.3.14
   H2O + UDP-N-acetyl-D-mannosamine -> UDP + N-Acetyl-D-mannosamine  (cytosol)
   Genes: EGBHEG_24720
   MetaNetX MNXR107680

5. UDP-N-acetyl-D-glucosamine:undecaprenyl-phosphate N-acetyl-D-glucosamine phosphotransferase, EC 2.7.8.33
   UDP-N-acetylglucosamine + Undecaprenylphosphate <-> UMP + Undecaprenyl diphospho N-acetyl-glucosamine  (cytosol)
   Genes: EGBHEG_20505

Genes: EGBHEG_24755, EGBHEG_24765, EGBHEG_01710, EGBHEG_01930, EGBHEG_05205, EGBHEG_05210, EGBHEG_07350, EGBHEG_15060, EGBHEG_15105, EGBHEG_18725, EGBHEG_19315, EGBHEG_24720, EGBHEG_20505

Subsystem: poly(ribitol phosphate) wall teichoic acid biosynthesis II (S. aureus)